One subsystem of AGORA2 Enterococcus faecalis T16, a genome-scale metabolic model of Enterococcus faecalis T16, version 2.01: 3 reactions and 2 genes.

1. acetolactate decarboxylase, EC 4.1.1.5
   (S)-2-Acetolactate + H+ => (R)-Acetoin + CO2  (cytosol)
   Genes: UMG_RS09245
   MetaNetX MNXR79588

2. acetoin dehydrogenase complex, EC 2.3.1.190
   (R)-Acetoin + CoA + NAD+ <=> Acetaldehyde + Acetyl-CoA + H+ + NADH  (cytosol)
   MetaNetX MNXR9077

3. Butyrate kinase, reversible, EC 2.7.2.7
   ATP + Butyrate <=> ADP + Butanoyl phosphate  (cytosol)
   Genes: UMG_RS11185
   MetaNetX MNXR6040

Genes: UMG_RS09245, UMG_RS11185

Subsystem: Butanoate metabolism